Pseudomonas_aeruginosa_M74707_SEED_model (liaochen1988/Source_code_for_Pseudomonas_Metabolomics_Paper): D-Glutamine and D-glutamate metabolism
Organism: Pseudomonas aeruginosa
4 reactions and 4 genes.
The model file names no subsystems; reactions are grouped by the subsystem or pathway that their identifiers have in BiGG, VMH, KEGG or MetaCyc, so a group may be only a fragment of its pathway.

reaction | equation | compartment | EC | gene rule | PMID
rxn00193_c0: glutamate racemase | L-Glutamate <-> D-Glutamate | cytosol_0 | 5.1.1.3 | fig|287.6625.peg.5130 or fig|287.6625.peg.5803 | -
rxn01157_c0: D glutamate hydro lyase cyclizing 5 oxo D proline forming | D-Glutamate <-> H2O + 5-Oxo-D-proline | cytosol_0 | 4.2.1.48 | fig|287.6625.peg.1602 or fig|287.6625.peg.1936 | -
rxn02008_c0: UDP-N-acetylmuramoyl-L-alanine:D-glutamate ligase(ADP-forming) | D-Glutamate + UDP-N-acetylmuramoyl-L-alanine + ATP -> UDP-N-acetylmuramoyl-L-alanyl-D-glutamate + Phosphate + ADP + H+ | cytosol_0 | 6.3.2.9 | unknown gene | -
rxn02286_c0: UDP-N-acetylmuramate:L-alanine ligase (ADP-forming) | UDP-MurNAc + L-Alanine + ATP -> Phosphate + UDP-N-acetylmuramoyl-L-alanine + ADP + H+ | cytosol_0 | 6.3.2.8 | unknown gene | -

Genes: fig|287.6625.peg.1602, fig|287.6625.peg.1936, fig|287.6625.peg.5130, fig|287.6625.peg.5803